Pathway: Ubiquinone and other terpenoid-quinone biosynthesis - Chlamydia trachomatis L2b/Canada1
KEGG pathway ctlc00130
Organism: Chlamydia trachomatis L2b/Canada1 (Prokaryotes > Bacteria > Chlamydiota > Chlamydia)
Projected from a reference pathway through KEGG orthologs, so not all of it need apply to this organism.
Class: Metabolism > Metabolism of cofactors and vitamins

## Reactions
  4-Hydroxybenzoate + all-trans-Polyprenyl diphosphate => 4-Hydroxy-3-polyprenylbenzoate. all-trans-Polyprenyl diphosphate + 4-Hydroxybenzoate <=> 4-Hydroxy-3-polyprenylbenzoate + Diphosphate (R05000, EC 2.5.1.39). Catalysed by 4-hydroxybenzoate polyprenyltransferase: L2BCAN1_00224.
  2-Methoxy-6-all-trans-polyprenyl-1,4-benzoquinol => 5-Methoxy-2-methyl-3-(all-trans-polyprenyl)benzene-1,4-diol. S-Adenosyl-L-methionine + 2-Methoxy-6-all-trans-polyprenyl-1,4-benzoquinol <=> S-Adenosyl-L-homocysteine + 5-Methoxy-2-methyl-3-(all-trans-polyprenyl)benzene-1,4-diol (R09737, EC 2.1.1.201). Catalysed by demethylmenaquinone methyltransferase / 2-methoxy-6-polyprenyl-1,4-benzoquinol methylase: L2BCAN1_00447.
  Demethylmenaquinol => Menaquinol. Demethylmenaquinol + S-Adenosyl-L-methionine <=> Menaquinol + S-Adenosyl-L-homocysteine (R09736, EC 2.1.1.163). Catalysed by demethylmenaquinone methyltransferase / 2-methoxy-6-polyprenyl-1,4-benzoquinol methylase: L2BCAN1_00447.
  4-Hydroxy-3-polyprenylbenzoate => 2-Polyprenylphenol. 2-Polyprenylphenol + CO2 <=> 4-Hydroxy-3-polyprenylbenzoate (R04985, EC 4.1.1.98). Catalysed by flavin prenyltransferase: L2BCAN1_00225.
  3-[(1-Carboxyvinyl)oxy]benzoate => 6-Amino-6-deoxyfutalosine. S-Adenosyl-L-methionine + 3-[(1-Carboxyvinyl)oxy]benzoate + H2O <=> 6-Amino-6-deoxyfutalosine + L-Methionine + HCO3- (R10667, EC 2.5.1.120). Catalysed by aminodeoxyfutalosine synthase: L2BCAN1_00445.
  Dehypoxanthine futalosine => Cyclic dehypoxanthine futalosine. Dehypoxanthine futalosine + S-Adenosyl-L-methionine <=> Cyclic dehypoxanthine futalosine + 5'-Deoxyadenosine + L-Methionine (R08588, EC 1.21.98.1). Catalysed by cyclic dehypoxanthinyl futalosine synthase: L2BCAN1_00817.
  2-Polyprenyl-6-methoxy-1,4-benzoquinone + S-Adenosyl-L-methionine <=> 2-Polyprenyl-3-methyl-6-methoxy-1,4-benzoquinone + S-Adenosyl-L-homocysteine (R08774). Catalysed by demethylmenaquinone methyltransferase / 2-methoxy-6-polyprenyl-1,4-benzoquinol methylase: L2BCAN1_00447.
